One subsystem of AGORA2 Acinetobacter baumannii Naval 82, a genome-scale metabolic model of Acinetobacter baumannii Naval 82, version 2.01: 18 reactions and 27 genes.

1. aldehyde dehydrogenase (aminoacetaldehyde, nad[c]), EC 1.2.1.3
   Aminoacetaldehyde + H2O + NAD+ <-> Glycine + 2 H+ + NADH  (cytosol)
   Genes: ACINNAV82_RS20380 or ACINNAV82_RS12840 or ACINNAV82_RS13885 or ACINNAV82_RS18590 or ACINNAV82_RS08985 or ACINNAV82_RS11215 or ACINNAV82_RS05415
   MetaNetX MNXR27865

2. acetate kinase, EC 2.7.2.1
   Acetate + ATP <-> Acetyl phosphate + ADP  (cytosol)
   Genes: ACINNAV82_RS18420
   MetaNetX MNXR390

3. phosphotransacetylase, EC 2.3.1.8
   Acetyl-CoA + phosphate <-> Acetyl phosphate + CoA  (cytosol)
   Genes: ACINNAV82_RS18425
   MetaNetX MNXR4502

4. 2-Oxogluterate synthase, EC 1.2.4.2, 1.8.1.4, 2.3.1.61
   CO2 + NADH + Succinyl-CoA -> 2-Oxoglutarate + CoA + NAD+  (cytosol)
   Genes: ACINNAV82_RS20605 or ACINNAV82_RS20595 or ACINNAV82_RS20600
   MetaNetX MNXR595

5. alcohol dehydrogenase (glycerol), EC 1.1.1.1
   D-Glyceraldehyde + H+ + NADH <-> Glycerol + NAD+  (cytosol)
   Genes: ACINNAV82_RS06950 or ACINNAV82_RS23280 or ACINNAV82_RS10845 or ACINNAV82_RS20680 or ACINNAV82_RS12825
   MetaNetX MNXR68334

6. L-Lactate dehydrogenase, irreversible
   2 Ferricytochrome c + L-lactate -> 2 Ferrocytochrome C + 2 H+ + Pyruvate  (cytosol)
   Genes: ACINNAV82_RS08485

7. D-Lactate Dehydrogenase, EC 1.1.1.28
   D-lactate + NAD+ <-> H+ + NADH + Pyruvate  (cytosol)
   Genes: ACINNAV82_RS08480
   Rhea 16372; KEGG R00704; MetaNetX MNXR101037

8. pyruvate decarboxylase, EC 4.1.1.1
   H+ + Pyruvate -> Acetaldehyde + CO2  (cytosol)
   Genes: ACINNAV82_RS20370 or ACINNAV82_RS09025
   MetaNetX MNXR4550

9. acetaldehyde dehydrogenase (acetylating), EC 1.2.1.10
   Acetaldehyde + CoA + NAD+ <-> Acetyl-CoA + H+ + NADH  (cytosol)
   MetaNetX MNXR353

10. Acetyl-CoA:carbon-dioxide ligase (ADP-forming), EC 6.4.1.2
   Acetyl-CoA + Carboxybiotin-carboxyl-carrier protein -> Holocarboxylase (biotin covalent bound to Lys residue of apoC) + Malonyl-CoA  (cytosol)
   Genes: ACINNAV82_RS19655 and ACINNAV82_RS11955
   MetaNetX MNXR48676

11. L-Lactate dehydrogenase (ubiquinone), EC 1.1.2.3
   L-lactate + Ubiquinone-8 -> Pyruvate + Ubiquinol-8  (cytosol)
   Genes: ACINNAV82_RS08485
   MetaNetX MNXR55668

12. L-Lactate dehydrogenase (menaquinone), EC 1.1.2.3
   L-lactate + Menaquinone 8 -> Menaquinol 8 + Pyruvate  (cytosol)
   Genes: ACINNAV82_RS08485
   MetaNetX MNXR69304

13. Malic Enzyme (NADP), EC 1.1.1.40
   L-malate + NADP+ -> CO2 + NADPH + Pyruvate  (cytosol)
   Genes: ACINNAV82_RS08280
   Rhea 18256; KEGG R00216; MetaNetX MNXR101443

14. phosphoenolpyruvate carboxylase, reversible, EC 4.1.1.31
   H+ + Oxaloacetate + phosphate <-> CO2 + H2O + Phosphoenolpyruvate  (cytosol)
   Genes: ACINNAV82_RS10910
   MetaNetX MNXR4381

15. D-Lactate dehydrogenase irreversible, EC 1.1.2.4, 1.1.2.5
   2 Ferricytochrome c + D-lactate -> 2 Ferrocytochrome C + 2 H+ + Pyruvate  (cytosol)
   Genes: ACINNAV82_RS08480
   MetaNetX MNXR68632

16. Hydroxyacylglutathione Hydrolase, EC 3.1.2.6
   H2O + (R)-S-lactoylglutathionate(1-) -> Reduced glutathione + H+ + D-lactate  (cytosol)
   Genes: ACINNAV82_RS09580
   Rhea 25248; KEGG R01736; MetaNetX MNXR100353

17. Lactoylglutathione Lyase, EC 4.4.1.5
   Reduced glutathione + methylglyoxal -> (R)-S-lactoylglutathionate(1-)  (cytosol)
   Genes: ACINNAV82_RS20980
   Rhea 19072; KEGG R02530; MetaNetX MNXR100355

18. D-lactate dehydrogenase, EC 1.1.2.4
   D-lactate + Ubiquinone-8 -> Pyruvate + Ubiquinol-8  (cytosol)
   Genes: ACINNAV82_RS08480
   MetaNetX MNXR69308

Genes: ACINNAV82_RS20380, ACINNAV82_RS12840, ACINNAV82_RS13885, ACINNAV82_RS18590, ACINNAV82_RS08985, ACINNAV82_RS11215, ACINNAV82_RS05415, ACINNAV82_RS19655, ACINNAV82_RS11955, ACINNAV82_RS18420, ACINNAV82_RS20605, ACINNAV82_RS20595, ACINNAV82_RS20600, ACINNAV82_RS06950, ACINNAV82_RS23280, ACINNAV82_RS10845, ACINNAV82_RS20680, ACINNAV82_RS12825, ACINNAV82_RS08480, ACINNAV82_RS09580, ACINNAV82_RS20980, ACINNAV82_RS08485, ACINNAV82_RS08280, ACINNAV82_RS10910, ACINNAV82_RS18425, ACINNAV82_RS20370, ACINNAV82_RS09025

Subsystem: Pyruvate metabolism